Bile acid synthesis in Bacillus cereus W
Subsystem of AGORA2 Bacillus cereus W, a genome-scale metabolic model of Bacillus cereus W, version 2.01. It holds 3 reactions and 10 genes.

- 3a,7a-Dihydroxy-5b-24-oxocholestanoyl-CoA + CoA -> chenodeoxycholoyl coenzyme a + Propanoyl-CoA in the cytosol. Propanoyl Coenzyme A C-Acyltransferase cytosolic, encoded by WP_001084180.1.
- choloyl-CoA(4-) + H2O -> Cholate + CoA + H+ in the cytosol. Palmitoyl Coenzyme A Hydrolase, encoded by BCW_RS09705 or WP_000134908.1.
- NAD+ + 5beta-cholestane-3alpha,7alpha,26-triol <-> H+ + NADH + 3alpha,7alpha-dihydroxy-5beta-cholestan-26-al in the cytosol. Alcohol Dehydrogenase Bile Acid Biosynthesis, encoded by WP_000644533.1 or WP_000437345.1 or WP_000645283.1 or BCW_RS03435 or BCW_RS12410 or BCW_RS10070 or WP_000902295.1.